Path2Models BMID000000142601: Pantothenate and CoA biosynthesis
Organism: Burkholderia pseudomallei BPC006
19 reactions and 24 genes.
The model assigns no subsystems; reactions are grouped by the KEGG pathway of their KEGG reaction, so a group may be only a fragment of its pathway. Arrows are two-way because the pipeline did not curate directions.

1. pyruvate:pyruvate acetaldehydetransferase (decarboxylating), EC 2.2.1.6, 4.1.3.18
   H(+) + 2 pyruvate ⇌ CO(2) + 2-acetyllactate  (intracellular)
   Genes: BPC006_I1326 or BPC006_I1327 or BPC006_I4040 or BPC006_II0607 or BPC006_II2512
   KEGG R00006, R00226

2. 2,3-Dihydroxy-3-methylbutanoate:NADP+ oxidoreductase (isomerizing), EC 1.1.1.86
   H(+) + 2-acetyllactate + NADPH ⇌ NADP(+) + 2,3-dihydroxy-3-methylbutanoate  (intracellular)
   Genes: BPC006_I1328 or BPC006_II0411
   KEGG R03051, R04439

3. 2,3-Dihydroxy-3-methylbutanoate hydro-lyase, EC 4.2.1.9
   2,3-dihydroxy-3-methylbutanoate ⇌ H2O + 3-methyl-2-oxobutanoate  (intracellular)
   Genes: BPC006_I1017
   KEGG R01209, R04441

4. L-Valine:2-oxoglutarate aminotransferase, EC 2.6.1.42, 2.6.1.6
   3-methyl-2-oxobutanoate + L-glutamate ⇌ L-valine zwitterion + 2-oxoglutarate  (intracellular)
   Genes: BPC006_I0824 or BPC006_II2421 or BPC006_I2313
   KEGG R01214

5. 5,10-Methylenetetrahydrofolate:3-methyl-2-oxobutanoate hydroxymethyltransferase, EC 2.1.2.11
   (6R)-5,10-methylenetetrahydrofolate + H2O + 3-methyl-2-oxobutanoate ⇌ (6S)-5,6,7,8-tetrahydrofolate + 2-dehydropantoate  (intracellular)
   Genes: BPC006_I3356
   KEGG R01226

6. (R)-Pantoate:NADP+ 2-oxidoreductase, EC 1.1.1.169
   H(+) + NADPH + 2-dehydropantoate ⇌ NADP(+) + (R)-pantoate  (intracellular)
   Genes: BPC006_I0882 or BPC006_I0928 or BPC006_I2417
   KEGG R02472

7. (R)-Pantoate:beta-alanine ligase (AMP-forming), EC 6.3.2.1
   H(+) + diphosphate(3-) + AMP + (R)-pantothenate ⇌ beta-alanine zwitterion + ATP + (R)-pantoate  (intracellular)
   Genes: BPC006_I1040
   KEGG R02473

8. L-aspartate 1-carboxy-lyase (beta-alanine-forming), EC 4.1.1.11, 4.1.1.15
   H(+) + L-aspartate(1-) ⇌ CO(2) + beta-alanine zwitterion  (intracellular)
   Genes: BPC006_I1039
   KEGG R00489

9. Pantothenate amidohydrolase, EC 3.5.1.22
   H2O + (R)-pantothenate ⇌ beta-alanine zwitterion + (R)-pantoate  (intracellular)
   Genes: BPC006_I1040
   KEGG R02474

10. N-[(R)-4'-Phosphopantothenoyl]-L-cysteine carboxy-lyase, EC 4.1.1.36
   H(+) + N-[(R)-4-phosphonatopantothenoyl]-L-cysteinate ⇌ CO(2) + D-pantetheine 4'-phosphate  (intracellular)
   Genes: BPC006_I0956
   KEGG R03269

11. ATP:pantothenate 4'-phosphotransferase, EC 2.7.1.33, 2.7.1.34
   H(+) + D-pantetheine 4'-phosphate + ADP ⇌ pantetheine + ATP  (intracellular)
   Genes: BPC006_I0431
   KEGG R02971

12. ATP:pantetheine-4'-phosphate adenylyltransferase, EC 2.7.7.3
   H(+) + ATP + D-pantetheine 4'-phosphate ⇌ diphosphate(3-) + 3'-dephospho-CoA(2-)  (intracellular)
   Genes: BPC006_I0570
   KEGG R03035

13. ATP:dephospho-CoA 3'-phosphotransferase, EC 2.7.1.24
   H(+) + CoA + ADP ⇌ ATP + 3'-dephospho-CoA(2-)  (intracellular)
   Genes: BPC006_I3586
   KEGG R00130

14. Dephospho-CoA nucleotidohydrolase, EC 3.6.1.9
   H2O + 3'-dephospho-CoA(2-) ⇌ 2 H(+) + AMP + D-pantetheine 4'-phosphate  (intracellular)
   Genes: BPC006_I0570
   KEGG R03036

15. (R)-4'-Phosphopantothenate:L-cysteine ligase, EC 6.3.2.5
   H(+) + diphosphate(3-) + AMP + N-[(R)-4-phosphonatopantothenoyl]-L-cysteinate ⇌ ATP + (R)-4'-phosphopantothenate + L-cysteine zwitterion  (intracellular)
   Genes: BPC006_I0956
   KEGG R04230

16. (R)-4'-Phosphopantothenate:L-cysteine ligase, EC 6.3.2.5
   (R)-4'-phosphopantothenate + L-cysteine zwitterion + CTP(3-) ⇌ H(+) + diphosphate(3-) + CMP + N-[(R)-4-phosphonatopantothenoyl]-L-cysteinate  (intracellular)
   Genes: BPC006_I0956
   KEGG R04231

17. ATP:pantothenate 4'-phosphotransferase, EC 2.7.1.33
   H(+) + N-[(R)-4-phosphonatopantothenoyl]-L-cysteinate + ADP ⇌ ATP + N-[(R)-pantothenoyl]-L-cysteinate  (intracellular)
   Genes: BPC006_I0431
   KEGG R04391

18. ATP:pantothenate 4'-phosphotransferase, EC 2.7.1.33
   H(+) + (R)-4'-phosphopantothenate + ADP ⇌ ATP + (R)-pantothenate  (intracellular)
   Genes: BPC006_I0431
   KEGG R03018

19. CoA:apo-[acyl-carrier-protein] pantetheinephosphotransferase, EC 2.7.8.-, 2.7.8.7
   CoA + apo-[acyl-carrier protein] ⇌ adenosine 3',5'-bisphosphate + holo-[acyl-carrier protein]  (intracellular)
   Genes: BPC006_I2874 or BPC006_I2769 or BPC006_II3003
   KEGG R01625